A KEGG organism pathway
Organism: Bacillus sp. BH072 (Prokaryotes > Bacteria > Bacilli > Bacillus) (part 5 of 8)
Derived from the reference map by orthology, which does not show that the pathway is active here.

[Reaction sequence 71]
3) Succinate semialdehyde <=> Succinate. Succinate semialdehyde + NAD+ + H2O <=> Succinate + NADH + H+ (R00713, EC 1.2.1.16). Catalysed by succinate-semialdehyde dehydrogenase / glutarate-semialdehyde dehydrogenase: gabD (OY17_04730). Alternatively: Succinate semialdehyde + NADP+ + H2O <=> Succinate + NADPH + H+ (R00714, EC 1.2.1.16, 1.2.1.79). Catalysed by succinate-semialdehyde dehydrogenase / glutarate-semialdehyde dehydrogenase: gabD.

[Reaction sequence 72 (genes listed for only part of it)]
1) Tetrahydrofolate <=> 5,10-Methylenetetrahydrofolate. 5,10-Methylenetetrahydrofolate + Glycine + H2O <=> Tetrahydrofolate + L-Serine (R00945, EC 2.1.2.1). Catalysed by glycine hydroxymethyltransferase: OY17_00705.
2) 5,10-Methylenetetrahydrofolate <=> 5,10-Methenyltetrahydrofolate. 5,10-Methylenetetrahydrofolate + NADP+ <=> 5,10-Methenyltetrahydrofolate + NADPH (R01220, EC 1.5.1.5). Catalysed by methylenetetrahydrofolate dehydrogenase (NADP+) / methenyltetrahydrofolate cyclohydrolase: OY17_14595.
3) 5,10-Methenyltetrahydrofolate <=> 10-Formyltetrahydrofolate. 5,10-Methenyltetrahydrofolate + H2O <=> 10-Formyltetrahydrofolate + H+ (R01655, EC 3.5.4.9). Catalysed by methylenetetrahydrofolate dehydrogenase (NADP+) / methenyltetrahydrofolate cyclohydrolase: OY17_14595.
4) 10-Formyltetrahydrofolate <=> Tetrahydrofolate. Reaction R00943. No gene is listed for this step.

[Reaction sequence 73 (genes listed for only part of it)]
1) Pyruvate <=> (R)-2-Methylmalate. Reaction R07399. No gene is listed for this step.
2) (R)-2-Methylmalate <=> 2-Methylmaleate. (R)-2-Methylmalate <=> 2-Methylmaleate + H2O (R03896, EC 4.2.1.35). Catalysed by 3-isopropylmalate/(R)-2-methylmalate dehydratase large subunit: OY17_15940; 3-isopropylmalate/(R)-2-methylmalate dehydratase small subunit: OY17_15935.
3) 2-Methylmaleate <=> D-erythro-3-Methylmalate. 2-Methylmaleate + H2O <=> D-erythro-3-Methylmalate (R03898, EC 4.2.1.35). Catalysed by 3-isopropylmalate/(R)-2-methylmalate dehydratase large subunit: OY17_15940; 3-isopropylmalate/(R)-2-methylmalate dehydratase small subunit: OY17_15935.
4) D-erythro-3-Methylmalate <=> 2-Oxobutanoate. 2-Oxobutanoate + CO2 + NADH + H+ <=> D-erythro-3-Methylmalate + NAD+ (R00994, EC 1.1.1.85). Catalysed by 3-isopropylmalate dehydrogenase: OY17_15945.

[Reaction sequence 74 (genes listed for only part of it)]
1) Triacylglycerol <=> 1,2-Diacyl-sn-glycerol. Triacylglycerol + H2O <=> 1,2-Diacyl-sn-glycerol + Fatty acid (R02250, EC 3.1.1.3). Catalysed by triacylglycerol lipase: OY17_04170.
2) 1,2-Diacyl-sn-glycerol <=> 1-Acylglycerol. 1,2-Diacyl-sn-glycerol + H2O <=> 1-Acylglycerol + Fatty acid (R02687, EC 3.1.1.3). Catalysed by triacylglycerol lipase: OY17_04170.
3) 1-Acylglycerol <=> Glycerol. Reaction R01351. No gene is listed for this step.

[Reaction sequence 75 (genes listed for only part of it)]
1) GMP <=> Guanosine. GMP + H2O <=> Guanosine + Orthophosphate (R01227, EC 3.1.3.5). Catalysed by 5'-nucleotidase: OY17_07405, OY17_18060; 2',3'-cyclic-nucleotide 2'-phosphodiesterase / 3'-nucleotidase / 5'-nucleotidase: cpdB.
2) Guanosine <=> Guanine. Guanosine + Orthophosphate <=> Guanine + alpha-D-Ribose 1-phosphate (R02147, EC 2.4.2.1). Catalysed by purine-nucleoside phosphorylase: OY17_14070; purine-nucleoside phosphorylase: OY17_12845; purine-nucleoside/S-methyl-5'-thioadenosine phosphorylase / adenosine deaminase: OY17_10670.
3) Guanine <=> Xanthine. Reaction R01676. No gene is listed for this step.
4) Xanthine <=> Urate. Reaction R02103 or R02107. No gene is listed for this step.

[Further reactions]
- Propenoyl-CoA <=> Propanoyl-CoA. Propanoyl-CoA + NADP+ <=> Propenoyl-CoA + NADPH + H+ (R00919, EC 1.3.1.-). Catalysed by acrylyl-CoA reductase (NADPH): OY17_05755.
- Propanoyl-CoA <=> (S)-Methylmalonyl-CoA. ATP + Propanoyl-CoA + HCO3- <=> ADP + Orthophosphate + (S)-Methylmalonyl-CoA (R01859, EC 6.4.1.3). Catalysed by propionyl-CoA carboxylase beta subunit: OY17_14380.
- (S)-Methylmalonyl-CoA <=> (R)-Methylmalonyl-CoA. (R)-Methylmalonyl-CoA <=> (S)-Methylmalonyl-CoA (R02765, EC 5.1.99.1). Catalysed by methylmalonyl-CoA/ethylmalonyl-CoA epimerase: OY17_14385.
- Catechol <=> 2-Hydroxymuconate semialdehyde. Catechol + Oxygen <=> 2-Hydroxymuconate semialdehyde (R00816, EC 1.13.11.2). Catalysed by catechol 2,3-dioxygenase: OY17_06860.
- 2-Hydroxymuconate <=> gamma-Oxalocrotonate (R03966, EC 5.3.2.6). Catalysed by 4-oxalocrotonate tautomerase: OY17_01000.
- 4-Methylcatechol <=> 2-Hydroxy-5-methyl-cis,cis-muconic semialdehyde. 4-Methylcatechol + Oxygen <=> 2-Hydroxy-5-methyl-cis,cis-muconic semialdehyde (R05295, EC 1.13.11.2). Catalysed by catechol 2,3-dioxygenase: OY17_06860.
- 2-Hydroxy-5-methyl-cis,cis-muconate <=> 2-Oxo-5-methyl-cis-muconate (R05389, EC 5.3.2.6). Catalysed by 4-oxalocrotonate tautomerase: OY17_01000.
- 3-Oxo-OPC8-CoA <=> OPC6-CoA. OPC6-CoA + Acetyl-CoA <=> CoA + 3-Oxo-OPC8-CoA (R07891, EC 2.3.1.16). Catalysed by acetyl-CoA acyltransferase: OY17_18295.
- 3-Oxo-OPC6-CoA <=> OPC4-CoA. OPC4-CoA + Acetyl-CoA <=> CoA + 3-Oxo-OPC6-CoA (R07895, EC 2.3.1.16). Catalysed by acetyl-CoA acyltransferase: OY17_18295.
- 3-Oxo-OPC4-CoA <=> (+)-7-Isojasmonic acid CoA. (+)-7-Isojasmonic acid CoA + Acetyl-CoA <=> CoA + 3-Oxo-OPC4-CoA (R07899, EC 2.3.1.16). Catalysed by acetyl-CoA acyltransferase: OY17_18295.
- Pyruvate <=> Oxaloacetate. ATP + Pyruvate + HCO3- <=> ADP + Orthophosphate + Oxaloacetate (R00344, EC 6.4.1.1). Catalysed by pyruvate carboxylase: OY17_10435.
- (2S)-Ethylmalonyl-CoA <=> (2R)-Ethylmalonyl-CoA (R09979, EC 5.1.99.1). Catalysed by methylmalonyl-CoA/ethylmalonyl-CoA epimerase: OY17_14385.
- 2-Oxoglutarate <=> L-Glutamate. L-Glutamate + NADP+ + H2O <=> 2-Oxoglutarate + Ammonia + NADPH + H+ (R00248, EC 1.4.1.13). Catalysed by glutamate synthase (NADPH) large chain: OY17_12445; glutamate synthase (NADPH) small chain: OY17_12440.
- D-Erythrose 4-phosphate + Glycerone phosphate <=> Sedoheptulose 1,7-bisphosphate. Sedoheptulose 1,7-bisphosphate <=> Glycerone phosphate + D-Erythrose 4-phosphate (R01829, EC 4.1.2.13). Catalysed by fructose-bisphosphate aldolase, class II: OY17_00815.
- Geranylgeranyl diphosphate <=> Prephytoene diphosphate. 2 Geranylgeranyl diphosphate <=> Diphosphate + Prephytoene diphosphate (R02065, EC 2.5.1.32). Catalysed by 15-cis-phytoene synthase: OY17_08160.
- Prephytoene diphosphate <=> 15-cis-Phytoene. Prephytoene diphosphate <=> Diphosphate + 15-cis-Phytoene (R04218, EC 2.5.1.32). Catalysed by 15-cis-phytoene synthase: OY17_08160.
- trans-Anhydromevalonate 5-phosphate <=> Isopentenyl phosphate. trans-Anhydromevalonate 5-phosphate <=> Isopentenyl phosphate + CO2 (R12895, EC 4.1.1.126). Catalysed by flavin prenyltransferase: OY17_04550.
- 5-Aminopentanoate <=> 5-Oxopentanoate. 5-Aminopentanoate + 2-Oxoglutarate <=> 5-Oxopentanoate + L-Glutamate (R02274, EC 2.6.1.48). Catalysed by 4-aminobutyrate aminotransferase / (S)-3-amino-2-methylpropionate transaminase / 5-aminovalerate transaminase: OY17_04725.
- 5-Oxopentanoate <=> Glutarate. 5-Oxopentanoate + NAD+ + H2O <=> Glutarate + NADH + H+ (R02401, EC 1.2.1.20). Catalysed by succinate-semialdehyde dehydrogenase / glutarate-semialdehyde dehydrogenase: gabD.
- L-Lysine <=> D-Lysine (R00460, EC 5.1.1.10). Catalysed by amino-acid racemase: OY17_05340.
- L-2-Aminoadipate <=> 2-Oxoadipate. L-2-Aminoadipate + 2-Oxoglutarate <=> 2-Oxoadipate + L-Glutamate (R01939, EC 2.6.1.39). Catalysed by 2-aminoadipate transaminase: OY17_18995.
- Hydroxypyruvate <=> D-Glycerate. D-Glycerate + NAD+ <=> Hydroxypyruvate + NADH + H+ (R01388, EC 1.1.1.81). Catalysed by glyoxylate/hydroxypyruvate/2-ketogluconate reductase: OY17_19260.
- D-Glycerate <=> 2-Phospho-D-glycerate. D-Glycerate + ATP <=> 2-Phospho-D-glycerate + ADP (R08572, EC 2.7.1.165). Catalysed by glycerate 2-kinase: OY17_02830.
- Glycolate + Oxygen <=> Glyoxylate + Hydrogen peroxide (R00475, EC 1.1.3.15). Catalysed by glycolate dehydrogenase FAD-linked subunit: OY17_16180; glycolate dehydrogenase iron-sulfur subunit: OY17_16185.
- Glyoxylate + L-Glutamate <=> 2-Oxoglutarate + Glycine. Glycine + 2-Oxoglutarate <=> Glyoxylate + L-Glutamate (R00372, EC 2.6.1.-). Catalysed by 2-aminoadipate transaminase: OY17_18995.
- Glyoxylate <=> Glycine. L-Alanine + Glyoxylate <=> Pyruvate + Glycine (R00369, EC 2.6.1.-). Catalysed by 2-aminoadipate transaminase: OY17_18995.
- Hydroxypyruvate <=> D-Glycerate. D-Glycerate + NADP+ <=> Hydroxypyruvate + NADPH + H+ (R01392, EC 1.1.1.79, 1.1.1.81). Catalysed by glyoxylate/hydroxypyruvate/2-ketogluconate reductase: OY17_19260.
- Uridine <=> alpha-D-Ribose 1-phosphate. Uridine + Orthophosphate <=> Uracil + alpha-D-Ribose 1-phosphate (R01876, EC 2.4.2.2). Catalysed by pyrimidine-nucleoside phosphorylase: deoA (OY17_01890).
- 4-Hydroxy-3-polyprenylbenzoate <=> 2-Polyprenylphenol. 2-Polyprenylphenol + CO2 <=> 4-Hydroxy-3-polyprenylbenzoate (R04985, EC 4.1.1.98). Catalysed by flavin prenyltransferase: OY17_04550.
- 2-Methoxy-6-all-trans-polyprenyl-1,4-benzoquinol <=> 5-Methoxy-2-methyl-3-(all-trans-polyprenyl)benzene-1,4-diol. S-Adenosyl-L-methionine + 2-Methoxy-6-all-trans-polyprenyl-1,4-benzoquinol <=> S-Adenosyl-L-homocysteine + 5-Methoxy-2-methyl-3-(all-trans-polyprenyl)benzene-1,4-diol (R09737, EC 2.1.1.201). Catalysed by demethylmenaquinone methyltransferase / 2-methoxy-6-polyprenyl-1,4-benzoquinol methylase: OY17_13735.
- UDP-glucose <=> UDP-glucuronate. UDP-glucose + H2O + 2 NAD+ <=> UDP-glucuronate + 2 NADH + 2 H+ (R00286, EC 1.1.1.22). Catalysed by UDPglucose 6-dehydrogenase: OY17_00045, OY17_00395.
- Xylitol <=> D-Xylulose. Xylitol + NAD+ <=> D-Xylulose + NADH + H+ (R01896, EC 1.1.1.14). Catalysed by L-iditol 2-dehydrogenase: OY17_05880.
- D-Xylulose <=> D-Xylulose 5-phosphate. ATP + D-Xylulose <=> ADP + D-Xylulose 5-phosphate (R01639, EC 2.7.1.17). Catalysed by xylulokinase: OY17_11795.
- Cob(II)yrinate a,c diamide <=> Adenosyl cobyrinate a,c diamide. 2 ATP + 2 Cob(II)yrinate a,c diamide + [Reduced NADPH---hemoprotein reductase] <=> 2 Triphosphate + 2 Adenosyl cobyrinate a,c diamide + [Oxidized NADPH---hemoprotein reductase] (R12184, EC 2.5.1.17). Catalysed by cob(I)alamin adenosyltransferase: OY17_18460.
- (3S)-3-Hydroxyadipyl-CoA <=> 3-Oxoadipyl-CoA. (3S)-3-Hydroxyadipyl-CoA + NAD+ <=> 3-Oxoadipyl-CoA + NADH + H+ (R06941, EC 1.1.1.157). Catalysed by 3-hydroxybutyryl-CoA dehydrogenase: OY17_14490.
- 3-Oxoadipyl-CoA <=> Succinyl-CoA. Succinyl-CoA + Acetyl-CoA <=> CoA + 3-Oxoadipyl-CoA (R00829, EC 2.3.1.16). Catalysed by acetyl-CoA acyltransferase: OY17_18295.
- D-Fructose 6-phosphate <=> D-Mannose 6-phosphate. D-Mannose 6-phosphate <=> D-Fructose 6-phosphate (R00772, EC 5.3.1.8). Catalysed by mannose-6-phosphate isomerase: OY17_00135, OY17_01620, OY17_15380.
- Oxaloacetate <=> L-Aspartate. L-Aspartate + 2-Oxoglutarate <=> Oxaloacetate + L-Glutamate (R00355, EC 2.6.1.1). Catalysed by aspartate aminotransferase: OY17_06010, OY17_13540; aspartate aminotransferase: OY17_07580.
- N-Acetyl-L-citrulline <=> L-Citrulline. N-Acetyl-L-citrulline + H2O <=> Acetate + L-Citrulline (R09107, EC 3.5.1.16). Catalysed by acetylornithine deacetylase: OY17_12895.
- Anthraniloyl-CoA <=> 2-Methylquinolin-4-ol. Anthraniloyl-CoA + 2 Malonyl-CoA <=> 2-Methylquinolin-4-ol + 3 CO2 + 3 CoA (R12049, EC 2.3.1.-). Catalysed by acyl carrier protein: OY17_10955, OY17_14300.
- Indoleglycerol phosphate <=> Indole. Indoleglycerol phosphate <=> Indole + D-Glyceraldehyde 3-phosphate (R02340, EC 4.2.1.20). Catalysed by tryptophan synthase alpha chain: OY17_13675; tryptophan synthase beta chain: OY17_13680.
- Acetate <=> Acetyl-CoA. ATP + Acetate + CoA <=> AMP + Diphosphate + Acetyl-CoA (R00235, EC 6.2.1.1). Catalysed by acetyl-CoA synthetase: OY17_16565, OY17_16720.
- 5,10-Methylenetetrahydrofolate <=> 5-Methyltetrahydrofolate. 5-Methyltetrahydrofolate + NAD+ <=> 5,10-Methylenetetrahydrofolate + NADH + H+ (R07168, EC 1.5.1.54). Catalysed by methionine synthase / methylenetetrahydrofolate reductase (NADH): OY17_08210.
- 2-Oxo-3-hydroxy-4-phosphobutanoate <=> O-Phospho-4-hydroxy-L-threonine. O-Phospho-4-hydroxy-L-threonine + 2-Oxoglutarate <=> 2-Oxo-3-hydroxy-4-phosphobutanoate + L-Glutamate (R05085, EC 2.6.1.52). Catalysed by phosphoserine aminotransferase: OY17_07815.
- L-4-Hydroxyphenylglycine + L-Arginine + L-Serine <=> Nocardicin G. 5 ATP + 3 L-4-Hydroxyphenylglycine + L-Arginine + L-Serine + H2O <=> 5 AMP + 5 Diphosphate + Nocardicin G + L-4-Hydroxyphenylglycyl-L-arginine (R10880). Catalysed by MbtH protein: OY17_17825.
- Phosphoenolpyruvate <=> 3-Phosphonopyruvate (R00661, EC 5.4.2.9). Catalysed by phosphoenolpyruvate phosphomutase: OY17_06005.
- Thiamin monophosphate <=> Thiamine. Thiamin monophosphate + H2O <=> Thiamine + Orthophosphate (R02135, EC 3.1.3.1, 3.1.3.100). Catalysed by alkaline phosphatase: OY17_07515; ribosome biogenesis GTPase / thiamine phosphate phosphatase: OY17_10885.
- Thiamine <=> Thiamin diphosphate. ATP + Thiamine <=> AMP + Thiamin diphosphate (R00619, EC 2.7.6.2). Catalysed by thiamine pyrophosphokinase: OY17_10895.
- 2-trans,6-trans-Farnesal <=> Farnesoic acid. 2-trans,6-trans-Farnesal + NAD+ + H2O <=> Farnesoic acid + NADH + H+ (R08146, EC 1.2.1.3). Catalysed by aldehyde dehydrogenase (NAD+): OY17_02120, OY17_12660, OY17_16620.
- 3-Ureidopropionate <=> beta-Alanine. 3-Ureidopropionate + H2O <=> beta-Alanine + CO2 + Ammonia (R00905, EC 3.5.1.6). Catalysed by beta-ureidopropionase / N-carbamoyl-L-amino-acid hydrolase: OY17_05395.
- (R)-3-Ureidoisobutyrate <=> (R)-3-Amino-2-methylpropanoate. (R)-3-Ureidoisobutyrate + H2O <=> (R)-3-Amino-2-methylpropanoate + CO2 + Ammonia (R04666, EC 3.5.1.6). Catalysed by beta-ureidopropionase / N-carbamoyl-L-amino-acid hydrolase: OY17_05395.
- (S)-Allantoin <=> Allantoate. (S)-Allantoin + H2O <=> Allantoate (R02425, EC 3.5.2.5). Catalysed by allantoinase: OY17_18080.
- L-Threonine <=> 2-Oxobutanoate. L-Threonine <=> 2-Oxobutanoate + Ammonia (R00996, EC 4.3.1.19). Catalysed by threonine dehydratase: OY17_12995.
- Pimelate <=> Pimeloyl-CoA. ATP + Pimelate + CoA <=> AMP + Diphosphate + Pimeloyl-CoA (R03209, EC 6.2.1.14). Catalysed by 6-carboxyhexanoate--CoA ligase: OY17_12280.
- 7,8-Dihydroneopterin 3'-triphosphate <=> 6-Pyruvoyltetrahydropterin. 7,8-Dihydroneopterin 3'-triphosphate <=> 6-Pyruvoyltetrahydropterin + Triphosphate (R04286, EC 4.2.3.12). Catalysed by 6-pyruvoyltetrahydropterin/6-carboxytetrahydropterin synthase: OY17_09850.
- Ammonia <=> L-Glutamine. ATP + L-Glutamate + Ammonia <=> ADP + Orthophosphate + L-Glutamine (R00253, EC 6.3.1.2). Catalysed by glutamine synthetase: OY17_11750.
- (2R)-3-Sulfolactate <=> 3-Sulfopyruvate. (2R)-3-Sulfolactate + NAD+ <=> 3-Sulfopyruvate + NADH + H+ (R07136, EC 1.1.1.37). Catalysed by malate dehydrogenase: OY17_16385.
- L-Arginine <=> L-Ornithine + Urea. L-Arginine + H2O <=> L-Ornithine + Urea (R00551, EC 3.5.3.1). Catalysed by arginase: OY17_02280.
- 3-Oxopropanoate <=> Acetyl-CoA. 3-Oxopropanoate + CoA + NAD+ <=> Acetyl-CoA + CO2 + NADH + H+ (R00705, EC 1.2.1.18, 1.2.1.27). Catalysed by malonate-semialdehyde dehydrogenase (acetylating) / methylmalonate-semialdehyde dehydrogenase: OY17_02065.
- 3-Oxopropanoate <=> Acetyl-CoA. 3-Oxopropanoate + CoA + NADP+ <=> Acetyl-CoA + CO2 + NADPH + H+ (R00706, EC 1.2.1.18). Catalysed by malonate-semialdehyde dehydrogenase (acetylating) / methylmalonate-semialdehyde dehydrogenase: OY17_02065.
- O-Phospho-L-homoserine <=> L-Threonine. O-Phospho-L-homoserine + H2O <=> L-Threonine + Orthophosphate (R01466, EC 4.2.3.1). Catalysed by threonine synthase: OY17_18010.
- Reduced FMN <=> FMN. Reduced FMN + NAD+ <=> FMN + NADH + H+ (R05705, EC 1.5.1.39). Catalysed by FMN reductase [NAD(P)H]: OY17_04705.
- L-Ribulose 5-phosphate <=> D-Xylulose 5-phosphate (R05850, EC 5.1.3.4). Catalysed by L-ribulose-5-phosphate 4-epimerase: araD (OY17_16225).
- Long-chain acyl-[acyl-carrier protein] <=> Pimeloyl-[acyl-carrier protein]. Long-chain acyl-[acyl-carrier protein] + 2 Reduced flavodoxin + 3 Oxygen <=> Pimeloyl-[acyl-carrier protein] + n-Alkanal + 2 Oxidized flavodoxin + 3 H2O (R10123, EC 1.14.14.46). Catalysed by pimeloyl-[acyl-carrier protein] synthase: OY17_12255.
- L-Serine <=> Pyruvate. L-Serine <=> Pyruvate + Ammonia (R00220, EC 4.3.1.17, 4.3.1.19). Catalysed by L-serine dehydratase: OY17_10920, OY17_10925; threonine dehydratase: OY17_12995.
- 3-Aminopropanal <=> beta-Alanine. 3-Aminopropanal + NAD+ + H2O <=> beta-Alanine + NADH + H+ (R00904, EC 1.2.1.3). Catalysed by aldehyde dehydrogenase (NAD+): OY17_02120, OY17_12660, OY17_16620.
- 8-Amino-7-(carboxyamino)nonanoate <=> Dethiobiotin. 8-Amino-7-(carboxyamino)nonanoate + ATP <=> Dethiobiotin + ADP + Orthophosphate (R12934, EC 6.3.3.3). Catalysed by dethiobiotin synthetase: OY17_12265.
- D-Glucose 1-phosphate <=> CDP-glucose. CTP + D-Glucose 1-phosphate <=> Diphosphate + CDP-glucose (R00956, EC 2.7.7.33). Catalysed by glucose-1-phosphate cytidylyltransferase: OY17_06385.
- Decaprenol phosphate + UDP-N-acetyl-D-glucosamine <=> GlcNAc-pyrophosphoryldecaprenol. UDP-N-acetyl-D-glucosamine + Decaprenol phosphate <=> UMP + GlcNAc-pyrophosphoryldecaprenol (R12075, EC 2.7.8.35). Catalysed by UDP-GlcNAc:undecaprenyl-phosphate/decaprenyl-phosphate GlcNAc-1-phosphate transferase: OY17_00020, OY17_19680.
- 1D-myo-Inositol 3-phosphate <=> myo-Inositol. 1D-myo-Inositol 3-phosphate + H2O <=> myo-Inositol + Orthophosphate (R01187, EC 3.1.3.25). Catalysed by myo-inositol-1(or 4)-monophosphatase: OY17_03735, OY17_10360.
- N4-Acetylaminobutanal <=> 4-Acetamidobutanoate. N4-Acetylaminobutanal + NAD+ + H2O <=> 4-Acetamidobutanoate + NADH + H+ (R05050, EC 1.2.1.3). Catalysed by aldehyde dehydrogenase (NAD+): OY17_02120, OY17_12660, OY17_16620.
- 1-Acyl-sn-glycerol 3-phosphate <=> Phosphatidate. Phosphatidate + CoA <=> 1-Acyl-sn-glycerol 3-phosphate + Acyl-CoA (R02241, EC 2.3.1.51). Catalysed by 1-acyl-sn-glycerol-3-phosphate acyltransferase: OY17_07565, OY17_13010.
- [Lipoyl-carrier protein E2]-N6-octanoyl-L-lysine <=> Enzyme N6-(dihydrolipoyl)lysine. [Lipoyl-carrier protein E2]-N6-octanoyl-L-lysine + [Fe-S] cluster scaffold protein carrying a [4Fe-4S]2+ cluster + 2 S-Adenosyl-L-methionine + 2 Reduced [2Fe-2S] ferredoxin + 8 H+ <=> Enzyme N6-(dihydrolipoyl)lysine + [Fe-S] cluster scaffold protein + 2 Hydrogen sulfide + 4 Fe2+ + 2 L-Methionine + 2 5'-Deoxyadenosine + 2 Oxidized [2Fe-2S] ferredoxin (R12423, EC 2.8.1.8). Catalysed by lipoyl synthase: OY17_18045.
- 2,5-Dioxopentanoate <=> 2-Oxoglutarate. 2,5-Dioxopentanoate + NADP+ + H2O <=> 2-Oxoglutarate + NADPH + H+ (R00264, EC 1.2.1.3). Catalysed by aldehyde dehydrogenase (NAD+): OY17_02120, OY17_12660, OY17_16620.
- dTDP-4-amino-4,6-dideoxy-D-galactose <=> dTDP-4-acetamido-4,6-dideoxy-alpha-D-galactose. Acetyl-CoA + dTDP-4-amino-4,6-dideoxy-D-galactose <=> CoA + dTDP-4-acetamido-4,6-dideoxy-alpha-D-galactose (R10142, EC 2.3.1.210). Catalysed by dTDP-4-amino-4,6-dideoxy-D-galactose acyltransferase: OY17_01225.
- L-Ornithine <=> D-Ornithine (R00672, EC 5.1.1.10). Catalysed by amino-acid racemase: OY17_05340.
- L-Arogenate <=> L-Phenylalanine. L-Arogenate <=> L-Phenylalanine + H2O + CO2 (R00691, EC 4.2.1.51). Catalysed by prephenate dehydratase: OY17_15755.
- L-Glutamate 5-semialdehyde <=> L-Glutamate. L-Glutamate 5-semialdehyde + NADP+ + H2O <=> L-Glutamate + NADPH + H+ (R13148, EC 1.2.1.88). Catalysed by 1-pyrroline-5-carboxylate dehydrogenase: OY17_01155, OY17_04390.
- Nitrate <=> Nitrite. Nitrate + Hydroquinone <=> Nitrite + Quinone + H2O (R09497, EC 1.7.5.1). Catalysed by nitrate reductase / nitrite oxidoreductase, alpha subunit: narZ; nitrate reductase / nitrite oxidoreductase, beta subunit: narH; nitrate reductase gamma subunit: OY17_00875.
- D-Glucose 1-phosphate <=> D-Glucose 6-phosphate (R08639, EC 5.4.2.2). Catalysed by phosphoglucomutase: OY17_07465.
- UDP-N-acetyl-alpha-D-glucosamine <=> UDP-N-acetyl-D-mannosamine (R00420, EC 5.1.3.14). Catalysed by UDP-N-acetylglucosamine 2-epimerase (non-hydrolysing): OY17_00085.
- Hexadecanoic acid <=> Palmitoyl-CoA. ATP + Hexadecanoic acid + CoA <=> AMP + Palmitoyl-CoA + Diphosphate (R01280, EC 6.2.1.3). Catalysed by long-chain-fatty-acid---CoA ligase: OY17_07920, OY17_16115.
- D-Ribose 5-phosphate <=> 5-Phospho-alpha-D-ribose 1-diphosphate. ATP + D-Ribose 5-phosphate <=> AMP + 5-Phospho-alpha-D-ribose 1-diphosphate (R01049, EC 2.7.6.1). Catalysed by ribose-phosphate pyrophosphokinase: OY17_03050.
- D-Ribose 5-phosphate + D-Glyceraldehyde 3-phosphate + L-Glutamine <=> Pyridoxal phosphate. D-Ribose 5-phosphate + D-Glyceraldehyde 3-phosphate + L-Glutamine <=> Pyridoxal phosphate + L-Glutamate + 3 H2O + Orthophosphate (R10089, EC 4.3.3.6). Catalysed by pyridoxal 5'-phosphate synthase pdxS subunit: OY17_02815; pyridoxal 5'-phosphate synthase pdxT subunit: OY17_02820.
- 2-Oxoadipate <=> Glutaryl-CoA. 2-Oxoadipate + CoA + NAD+ <=> Glutaryl-CoA + CO2 + NADH + H+ (R01933, EC 1.2.1.-). Catalysed by dihydrolipoyl dehydrogenase: acoL, OY17_10325, OY17_14440; 2-oxoglutarate dehydrogenase E2 component (dihydrolipoamide succinyltransferase): OY17_12690.
- Cadaverine <=> N-Hydroxycadaverine. Cadaverine + FADH2 + Oxygen <=> N-Hydroxycadaverine + FAD + H2O (R13598, EC 1.14.13.-). Catalysed by putrescine/cadaverine/1,3-diaminopropane N-hydroxylase: OY17_07705.
- Malonyl-[acyl-carrier protein] + Hexadecanoyl-[acp] <=> 3-Oxostearoyl-[acp]. Hexadecanoyl-[acp] + Malonyl-[acyl-carrier protein] <=> 3-Oxostearoyl-[acp] + Acyl-carrier protein + CO2 (R07762, EC 2.3.1.179). Catalysed by 3-oxoacyl-[acyl-carrier-protein] synthase II: OY17_05630, OY17_08370.
- 3-Oxostearoyl-[acp] <=> (3R)-3-Hydroxyoctadecanoyl-[acyl-carrier protein]. 3-Oxostearoyl-[acp] + NADPH + H+ <=> (3R)-3-Hydroxyoctadecanoyl-[acyl-carrier protein] + NADP+ (R07763, EC 1.1.1.100). Catalysed by 3-oxoacyl-[acyl-carrier protein] reductase: OY17_10950, fabG, OY17_14290.
- (3R)-3-Hydroxyoctadecanoyl-[acyl-carrier protein] <=> (2E)-Octadecenoyl-[acp]. (3R)-3-Hydroxyoctadecanoyl-[acyl-carrier protein] <=> (2E)-Octadecenoyl-[acp] + H2O (R07764, EC 2.3.1.-, 4.2.1.-). Catalysed by 3-hydroxyacyl-[acyl-carrier-protein] dehydratase: OY17_00455, OY17_04780.
- (2E)-Octadecenoyl-[acp] <=> Octadecanoyl-[acyl-carrier protein]. (2E)-Octadecenoyl-[acp] + NADH + H+ <=> Octadecanoyl-[acyl-carrier protein] + NAD+ (R07765, EC 1.3.1.9). Catalysed by enoyl-[acyl-carrier protein] reductase I: OY17_08565.
- Octanoic acid <=> [Lipoyl-carrier protein E2]-N6-octanoyl-L-lysine. ATP + Octanoic acid + Lipoyl-carrier protein E2 <=> [Lipoyl-carrier protein E2]-N6-octanoyl-L-lysine + AMP + Diphosphate (R12429, EC 6.3.1.20). Catalysed by lipoate---protein ligase: OY17_07910.
- Retinol <=> Retinal. Retinol + NAD+ <=> Retinal + NADH + H+ (R02124, EC 1.1.1.1). Catalysed by S-(hydroxymethyl)glutathione dehydrogenase / alcohol dehydrogenase: OY17_04445, OY17_05555; alcohol dehydrogenase, propanol-preferring: adhP (OY17_11835).
- CoA <=> Acyl-carrier protein. CoA + Apo-[acyl-carrier protein] <=> Adenosine 3',5'-bisphosphate + Acyl-carrier protein (R01625, EC 2.7.8.7, 2.7.8.-). Catalysed by holo-[acyl-carrier protein] synthase: OY17_05110; 4'-phosphopantetheinyl transferase: OY17_04520.
- Butanoyl-CoA <=> Acetoacetyl-CoA. Butanoyl-CoA + Acetoacetate <=> Butanoic acid + Acetoacetyl-CoA (R01365, EC 2.8.3.9). Catalysed by acetate CoA/acetoacetate CoA-transferase alpha subunit: OY17_12905; acetate CoA/acetoacetate CoA-transferase beta subunit: OY17_12900.
- Acetoacetyl-CoA <=> Acetoacetate. Succinyl-CoA + Acetoacetate <=> Succinate + Acetoacetyl-CoA (R00410, EC 2.8.3.5). Catalysed by 3-oxoacid CoA-transferase subunit A: OY17_12245; 3-oxoacid CoA-transferase subunit B: OY17_12240.
- Acetoacetyl-CoA <=> Acetoacetate. Acetoacetyl-CoA + Acetate <=> Acetoacetate + Acetyl-CoA (R01359, EC 2.8.3.8). Catalysed by acetate CoA/acetoacetate CoA-transferase alpha subunit: OY17_12905; acetate CoA/acetoacetate CoA-transferase beta subunit: OY17_12900.
- Acetoacetyl-CoA <=> (S)-3-Hydroxybutanoyl-CoA. (S)-3-Hydroxybutanoyl-CoA + NADP+ <=> Acetoacetyl-CoA + NADPH + H+ (R01976, EC 1.1.1.157). Catalysed by 3-hydroxybutyryl-CoA dehydrogenase: OY17_14490.
- 3-Oxopropanoate <=> beta-Alanine. beta-Alanine + 2-Oxoglutarate <=> 3-Oxopropanoate + L-Glutamate (R00908, EC 2.6.1.19). Catalysed by 4-aminobutyrate aminotransferase / (S)-3-amino-2-methylpropionate transaminase / 5-aminovalerate transaminase: OY17_04725.
- Propanoyl-CoA <=> Propanoyl phosphate. Propanoyl-CoA + Orthophosphate <=> Propanoyl phosphate + CoA (R00921, EC 2.3.1.8). Catalysed by phosphate acetyltransferase: eutD.
- Propanoyl-CoA <=> 2-Methylacetoacetyl-CoA. Propanoyl-CoA + Acetyl-CoA <=> CoA + 2-Methylacetoacetyl-CoA (R00927, EC 2.3.1.16). Catalysed by acetyl-CoA acyltransferase: OY17_18295.
- Propanoyl-CoA <=> Enzyme N6-(S-propyldihydrolipoyl)lysine. Propanoyl-CoA + Enzyme N6-(dihydrolipoyl)lysine <=> CoA + Enzyme N6-(S-propyldihydrolipoyl)lysine (R10998, EC 2.3.1.168). Catalysed by 2-oxoisovalerate dehydrogenase E2 component (dihydrolipoyl transacylase): OY17_14425.
- Fumarate <=> L-Aspartate. L-Aspartate <=> Fumarate + Ammonia (R00490, EC 4.3.1.1). Catalysed by aspartate ammonia-lyase: aspA (OY17_14120).
- L-Glutamate <=> L-Glutamine. L-Glutamine + H2O <=> L-Glutamate + Ammonia (R00256, EC 3.5.1.2, 6.3.5.5). Catalysed by glutaminase: OY17_04095, OY17_10420; carbamoyl-phosphate synthase large subunit: OY17_08315, OY17_10750; carbamoyl-phosphate synthase small subunit: OY17_08310, OY17_10745; phosphoribosylformylglycinamidine synthase subunit PurQ / glutaminase: OY17_06075.
- 2-Oxoglutaramate <=> 2-Oxoglutarate. 2-Oxoglutaramate + H2O <=> 2-Oxoglutarate + Ammonia (R00269, EC 3.5.1.3). Catalysed by omega-amidase: OY17_09770.
- L-Glutamate <=> D-Glutamate (R00260, EC 5.1.1.3). Catalysed by glutamate racemase: OY17_16035.
- 2-Oxoglutarate <=> L-Glutamate. 2 L-Glutamate + NADP+ <=> L-Glutamine + 2-Oxoglutarate + NADPH + H+ (R00114, EC 1.4.1.13). Catalysed by glutamate synthase (NADPH) large chain: OY17_12445; glutamate synthase (NADPH) small chain: OY17_12440.
- L-Glutamate <=> (S)-1-Pyrroline-5-carboxylate. (S)-1-Pyrroline-5-carboxylate + NAD+ + 2 H2O <=> L-Glutamate + NADH + H+ (R00707, EC 1.2.1.88). Catalysed by 1-pyrroline-5-carboxylate dehydrogenase: OY17_01155, OY17_04390.
- 2-Oxoglutarate <=> L-Glutamate. L-Glutamate + NAD+ + H2O <=> 2-Oxoglutarate + Ammonia + NADH + H+ (R00243, EC 1.4.1.2). Catalysed by glutamate dehydrogenase: OY17_01160, OY17_13830.
- Glyoxylate <=> Glycolate. Glycolate + NADP+ <=> Glyoxylate + NADPH + H+ (R00465, EC 1.1.1.79). Catalysed by glyoxylate/hydroxypyruvate/2-ketogluconate reductase: OY17_19260.
- (4R)-4-Hydroxy-2-oxoglutarate <=> L-erythro-4-Hydroxyglutamate. L-erythro-4-Hydroxyglutamate + 2-Oxoglutarate <=> (4R)-4-Hydroxy-2-oxoglutarate + L-Glutamate (R05052, EC 2.6.1.1). Catalysed by aspartate aminotransferase: OY17_06010, OY17_13540; aspartate aminotransferase: OY17_07580.
- L-erythro-4-Hydroxyglutamate <=> L-1-Pyrroline-3-hydroxy-5-carboxylate. L-1-Pyrroline-3-hydroxy-5-carboxylate + NAD+ + 2 H2O <=> L-erythro-4-Hydroxyglutamate + NADH + H+ (R04444, EC 1.2.1.88). Catalysed by 1-pyrroline-5-carboxylate dehydrogenase: OY17_01155, OY17_04390.
- L-erythro-4-Hydroxyglutamate <=> L-1-Pyrroline-3-hydroxy-5-carboxylate. L-1-Pyrroline-3-hydroxy-5-carboxylate + NADP+ + 2 H2O <=> L-erythro-4-Hydroxyglutamate + NADPH + H+ (R04445, EC 1.2.1.88). Catalysed by 1-pyrroline-5-carboxylate dehydrogenase: OY17_01155, OY17_04390.
- L-erythro-4-Hydroxyglutamate <=> L-4-Hydroxyglutamate semialdehyde. L-erythro-4-Hydroxyglutamate + NADH + H+ <=> L-4-Hydroxyglutamate semialdehyde + NAD+ + H2O (R05051, EC 1.2.1.88). Catalysed by 1-pyrroline-5-carboxylate dehydrogenase: OY17_01155, OY17_04390.

Name of this pathway: Metabolic pathways - Bacillus sp. BH072
KEGG pathway bacb01100
